Reactions with no subsystem in Sphingobacterium sp. ML3W (part 1 of 2)
Subsystem of KBase model GCF_000747525.1, a genome-scale metabolic model of Sphingobacterium sp. ML3W. It holds 209 reactions and 190 genes.

1. FACOAL160(ISO) (rxn05250_c0), EC 6.2.1.3
   ATP + CoA + fa6 => PPi + AMP + fa6coa  (cytosol)
   Genes: KO02_RS05325 and KO02_RS05880

2. isohexadecanoyl-1-acylglycerol-3-phosphate O-acyltransferase (rxn10219_c0), EC 2.3.1.51
   fa6coa + 1-isohexadecanoyl-sn-glycerol 3-phosphate => CoA + H+ + 1,2-diisohexadecanoyl-sn-glycerol 3-phosphate  (cytosol)
   Genes: KO02_RS03635 and KO02_RS02430

3. isohexadecanoyl-phosphatidate cytidylyltransferase (rxn10225_c0), EC 2.7.7.41
   CTP + 1,2-diisohexadecanoyl-sn-glycerol 3-phosphate <=> PPi + H+ + CDP-1,2-diisohexadecanoylglycerol  (cytosol)
   Genes: KO02_RS00750

4. isohexadecanoyl-CDPdiacylglycerol-serine O-phosphatidyltransferase (rxn10231_c0), EC 2.7.8.8
   L-Serine + CDP-1,2-diisohexadecanoylglycerol => CMP + 2 H+ + Diisohexadecanoylphosphatidylserine  (cytosol)
   Genes: KO02_RS05395

5. isohexadecanoyl-phosphatidylserine decarboxylase (rxn10237_c0), EC 4.1.1.65
   2 H+ + Diisohexadecanoylphosphatidylserine <=> CO2 + Diisohexadecanoylphosphatidylethanolamine  (cytosol)
   Genes: KO02_RS22515

6. isohexadecanoyl-Diacylglycerol kinase (rxn10258_c0), EC 2.7.1.107
   ATP + 1,2-Diisohexadecanoyl-sn-glycerol <=> ADP + 1,2-diisohexadecanoyl-sn-glycerol 3-phosphate  (cytosol)
   Genes: KO02_RS11565

7. isohexadecanoyl-glycerol-3-phosphate O-acyltransferase (rxn10210_c0), EC 2.3.1.15
   Glycerol-3-phosphate + fa6coa => CoA + 1-isohexadecanoyl-sn-glycerol 3-phosphate  (cytosol)
   Genes: KO02_RS11325 and KO02_RS03855

8. 14-methyl-pentadecanoyl-ACP:[acyl-carrier-protein] transferase (rxn05456_c0), EC 2.3.1.0
   CoA + 2 H+ + 14-methyl-pentadecanoyl-ACP <=> fa6coa + ACP  (cytosol)
   Genes: KO02_RS17170 and KO02_RS22420

9. [Acyl-carrier-protein] acetyltransferase (rxn05457_c0)
   CoA + Myristoyl-ACP <=> Myristoyl-CoA + ACP  (cytosol)
   Genes: KO02_RS17170 and KO02_RS22420

10. myristoyl-glycerol-3-phosphate O-acyltransferase (rxn10203_c0), EC 2.3.1.15
   Glycerol-3-phosphate + Myristoyl-CoA => CoA + 1-tetradecanoyl-sn-glycerol 3-phosphate  (cytosol)
   Genes: KO02_RS11325 and KO02_RS03855

11. myristoyl-1-acylglycerol-3-phosphate O-acyltransferase (rxn10212_c0), EC 2.3.1.51
   H+ + Myristoyl-CoA + 1-tetradecanoyl-sn-glycerol 3-phosphate => CoA + 1,2-ditetradecanoyl-sn-glycerol 3-phosphate  (cytosol)
   Genes: KO02_RS03635 and KO02_RS02430

12. stearyl-ACP:[acyl-carrier-protein] transferase (rxn05459_c0), EC 2.3.1.3
   CoA + H+ + Octodecanoyl-ACP <=> strcoa + ACP  (cytosol)
   Genes: KO02_RS17170 and KO02_RS22420

13. stearoyl-1-acylglycerol-3-phosphate O-acyltransferase (rxn10213_c0), EC 2.3.1.51
   H+ + strcoa + 1-octadecanoyl-sn-glycerol 3-phosphate => CoA + 1,2-dioctadecanoyl-sn-glycerol 3-phosphate  (cytosol)
   Genes: KO02_RS03635 and KO02_RS02430

14. 13-methyl-tetra-decanoyl-ACP:[acyl-carrier-protein] transferase (rxn05453_c0), EC 2.3.1.0
   CoA + 2 H+ + 13-methyl-tetra-decanoyl-ACP <=> fa3coa + ACP  (cytosol)
   Genes: KO02_RS17170 and KO02_RS22420

15. isopentadecanoyl-glycerol-3-phosphate O-acyltransferase (rxn10208_c0), EC 2.3.1.15
   Glycerol-3-phosphate + fa3coa => CoA + 1-isopentadecanoyl-sn-glycerol 3-phosphate  (cytosol)
   Genes: KO02_RS11325 and KO02_RS03855

16. isopentadecanoyl-1-acylglycerol-3-phosphate O-acyltransferase (rxn10217_c0), EC 2.3.1.51
   fa3coa + 1-isopentadecanoyl-sn-glycerol 3-phosphate => CoA + H+ + 1,2-diisopentadecanoyl-sn-glycerol 3-phosphate  (cytosol)
   Genes: KO02_RS03635 and KO02_RS02430

17. isopentadecanoyl-Diacylglycerol kinase (rxn10256_c0), EC 2.7.1.107
   ATP + 1,2-Diisopentadecanoyl-sn-glycerol <=> ADP + 1,2-diisopentadecanoyl-sn-glycerol 3-phosphate  (cytosol)
   Genes: KO02_RS11565

18. isopentadecanoyl-phosphatidate cytidylyltransferase (rxn10223_c0), EC 2.7.7.41
   CTP + 1,2-diisopentadecanoyl-sn-glycerol 3-phosphate <=> PPi + H+ + CDP-1,2-diisopentadecanoylglycerol  (cytosol)
   Genes: KO02_RS00750

19. isopentadecanoyl-CDPdiacylglycerol-serine O-phosphatidyltransferase (rxn10229_c0), EC 2.7.8.8
   L-Serine + CDP-1,2-diisopentadecanoylglycerol => CMP + 2 H+ + Diisopentadecanoylphosphatidylserine  (cytosol)
   Genes: KO02_RS05395

20. isopentadecanoyl-phosphatidylserine decarboxylase (rxn10235_c0), EC 4.1.1.65
   2 H+ + Diisopentadecanoylphosphatidylserine <=> CO2 + Diisopentadecanoylphosphatidylethanolamine  (cytosol)
   Genes: KO02_RS22515

21. 2-methylbutanoyl-CoA:[acyl-carrier-protein] transferase (rxn05358_c0), EC 2.3.1.0
   2-Methylbutyryl-CoA + ACP <=> CoA + H+ + 2-methylbutyryl-ACP  (cytosol)
   Genes: KO02_RS17170 and KO02_RS22420

22. 4-methyl-3-oxo-hexanoyl-ACP:malonyl-[acyl-carrier-protein] C-acyltransferase (decarboxylating) (rxn05359_c0), EC 2.3.1.0
   Malonyl-acyl-carrierprotein- + 2-methylbutyryl-ACP => CO2 + ACP + 4-methyl-3-oxo-hexanoyl-ACP  (cytosol)
   Genes: KO02_RS10850 and KO02_RS03850 and KO02_RS18280 and KO02_RS02190 and KO02_RS16235

23. 2-methylpropionyl-CoA:[acyl-carrier-protein] transferase (rxn05408_c0), EC 2.3.1.0
   Isobutyryl-CoA + ACP <=> CoA + H+ + isobutyryl-ACP  (cytosol)
   Genes: KO02_RS17170 and KO02_RS22420

24. 2-methylpropionyl-ACP:malonyl-[acyl-carrier-protein] C-acyltransferase (decarboxylating) (rxn05409_c0), EC 2.3.1.0
   Malonyl-acyl-carrierprotein- + isobutyryl-ACP => CO2 + ACP + 4-methyl-3-oxo-pentanoyl-ACP  (cytosol)
   Genes: KO02_RS10850 and KO02_RS03850 and KO02_RS18280 and KO02_RS02190 and KO02_RS16235

25. 14-methyl-hexa-decanoyl-ACP:[acyl-carrier-protein] transferase (rxn05452_c0), EC 2.3.1.0
   CoA + 2 H+ + 14-methyl-hexa-decanoyl-ACP <=> fa12coa + ACP  (cytosol)
   Genes: KO02_RS17170 and KO02_RS22420

26. anteisoheptadecanoyl-1-acylglycerol-3-phosphate O-acyltransferase (rxn10215_c0), EC 2.3.1.51
   fa12coa + 1-anteisoheptadecanoyl-sn-glycerol 3-phosphate => CoA + H+ + 1,2-dianteisoheptadecanoyl-sn-glycerol 3-phosphate  (cytosol)
   Genes: KO02_RS03635 and KO02_RS02430

27. anteisoheptadecanoyl-Diacylglycerol kinase (rxn10254_c0), EC 2.7.1.107
   ATP + 1,2-Dianteisoheptadecanoyl-sn-glycerol <=> ADP + 1,2-dianteisoheptadecanoyl-sn-glycerol 3-phosphate  (cytosol)
   Genes: KO02_RS11565

28. anteisoheptadecanoyl-phosphatidate cytidylyltransferase (rxn10221_c0), EC 2.7.7.41
   CTP + 1,2-dianteisoheptadecanoyl-sn-glycerol 3-phosphate <=> PPi + H+ + CDP-1,2-dianteisoheptadecanoylglycerol  (cytosol)
   Genes: KO02_RS00750

29. anteisoheptadecanoyl-CDPdiacylglycerol-serine O-phosphatidyltransferase (rxn10227_c0), EC 2.7.8.8
   L-Serine + CDP-1,2-dianteisoheptadecanoylglycerol => CMP + 2 H+ + Dianteisoheptadecanoylphosphatidylserine  (cytosol)
   Genes: KO02_RS05395

30. anteisoheptadecanoyl-phosphatidylserine decarboxylase (rxn10233_c0), EC 4.1.1.65
   2 H+ + Dianteisoheptadecanoylphosphatidylserine <=> CO2 + Dianteisoheptadecanoylphosphatidylethanolamine  (cytosol)
   Genes: KO02_RS22515

31. GramNegativeBiomass auto biomass (bio1_biomass)
   35.5403 H2O + 40.1102 ATP + 0.00309647 NAD + 0.00309647 NADP + 0.00309647 CoA + 0.00309647 FAD + 0.00309647 Pyridoxal phosphate + 0.00309647 S-Adenosyl-L-methionine + 0.219088 L-Glutamate + 0.00309647 Heme + 0.00309647 Mn2+ + 0.50987 Glycine + 0.00309647 Zn2+ + 0.427934 L-Alanine + 0.135407 GTP + 0.285438 L-Lysine + 0.200831 L-Aspartate + 0.00309647 GSH + 0.00309647 Sulfate + 0.246697 L-Arginine + 0.0841036 CTP + 0.219088 L-Glutamine + 0.179456 L-Serine + 0.00309647 TPP + 0.00309647 Cu2+ + 0.127801 L-Methionine + 0.0908319 UTP + 0.00309647 Ca2+ + 0.0472019 L-Tryptophan + 0.154519 L-Phenylalanine + 0.120677 L-Tyrosine + 0.0761465 L-Cysteine + 0.00309647 Tetrahydrofolate + 0.00309647 Cl- + 0.375389 L-Leucine + 0.0201888 dATP + 0.00309647 Putrescine + 0.0792636 L-Histidine + 0.184355 L-Proline + 0.200831 L-Asparagine + 0.00309647 Co2+ + 0.352233 L-Valine + 0.211073 L-Threonine + 0.00309647 Calomide + 0.00309647 10-Formyltetrahydrofolate + 0.00309647 K+ + 0.00309647 Riboflavin + 0.0118569 dGTP + 0.00309647 Mg + 0.00309647 Spermidine + 0.241799 L-Isoleucine + 0.00309647 5-Methyltetrahydrofolate + 0.0118569 dCTP + 0.0201888 TTP + 0.00309647 Siroheme + 0.0250106 Bactoprenyl diphosphate + 0.00309647 Fe2+ + 0.00309647 fe3 + 0.00309647 ACP + 0.00309647 2-Demethylmenaquinone 8 + 0.0250106 core oligosaccharide lipid A + 0.00309647 Menaquinone 8 + 0.010648 phosphatidylethanolamine dioctadecanoyl + 0.010648 Phosphatidylglycerol dioctadecanoyl + 0.00309647 Ubiquinone-8 + 0.0250106 Peptidoglycan polymer (n subunits) + 0.010648 Diisoheptadecanoylphosphatidylethanolamine + 0.010648 Dianteisoheptadecanoylphosphatidylethanolamine + 0.010648 Diisoheptadecanoylphosphatidylglycerol + 0.010648 Dianteisoheptadecanoylphosphatidylglycerol + 0.010648 Stearoylcardiolipin (B. subtilis) + 0.010648 Isoheptadecanoylcardiolipin (B. subtilis) + 0.010648 Anteisoheptadecanoylcardiolipin (B. subtilis) + Protein biosynthesis + DNA replication + RNA transcription => 40 ADP + 39.9969 Phosphate + 0.484609 PPi + 40 H+ + 0.00309647 Dimethylbenzimidazole + 0.00309647 Cobinamide + Biomass + 0.00309647 apo-ACP + 0.0250106 Peptidoglycan polymer (n-1 subunits)  (cytosol)

32. Peptidoglycan subunit synthesis (rxn10199_c0)
   Undecaprenyl-diphospho-N-acetylmuramoyl--N-acetylglucosamine-L-ala-D-glu-meso-2-6-diaminopimeloyl-D-ala-D-ala + Peptidoglycan polymer (n-1 subunits) <=> Bactoprenyl diphosphate + Peptidoglycan polymer (n subunits)  (cytosol)
   Genes: KO02_RS19390 and KO02_RS07910

33. anteisoheptadecanoyl-CDPdiacylglycerol:sn-glycerol-3-phosphate 3-phosphatidyltransferase (rxn10260_c0), EC 2.7.8.5
   Glycerol-3-phosphate + CDP-1,2-dianteisoheptadecanoylglycerol => CMP + Dianteisoheptadecanoylphosphatidylglycerophosphate  (cytosol)

34. anteisoheptadecanoyl-Phosphatidylglycerophosphate phosphohydrolase (rxn10266_c0), EC 3.1.3.27
   H2O + Dianteisoheptadecanoylphosphatidylglycerophosphate => Phosphate + H+ + Dianteisoheptadecanoylphosphatidylglycerol  (cytosol)

35. anteisoheptadecanoyl-cardiolipin synthase (rxn10338_c0)
   2 Dianteisoheptadecanoylphosphatidylglycerol <=> Glycerol + Anteisoheptadecanoylcardiolipin (B. subtilis)  (cytosol)
   Genes: KO02_RS05310

36. stearoyl-cardiolipin synthase (rxn10336_c0)
   2 Phosphatidylglycerol dioctadecanoyl <=> Glycerol + Stearoylcardiolipin (B. subtilis)  (cytosol)
   Genes: KO02_RS05310

37. isoheptadecanoyl-cardiolipin synthase (rxn10337_c0)
   2 Diisoheptadecanoylphosphatidylglycerol <=> Glycerol + Isoheptadecanoylcardiolipin (B. subtilis)  (cytosol)
   Genes: KO02_RS05310

38. myristoyl-cardiolipin synthase (rxn10335_c0)
   2 Phosphatidylglycerol ditetradecanoyl <=> Glycerol + Myristoylcardiolipin (B. subtilis)  (cytosol)
   Genes: KO02_RS05310

39. isohexadecanoyl-cardiolipin synthase (rxn10342_c0)
   2 Diisohexadecanoylphosphatidylglycerol <=> Glycerol + Isohexadecanoylcardiolipin (B. subtilis)  (cytosol)
   Genes: KO02_RS05310

40. isopentadecanoyl-cardiolipin synthase (rxn10340_c0)
   2 Diisopentadecanoylphosphatidylglycerol <=> Glycerol + Isopentadecanoylcardiolipin (B. subtilis)  (cytosol)
   Genes: KO02_RS05310

41. palmitoyl-cardiolipin synthase (rxn10334_c0)
   2 Phosphatidylglycerol dihexadecanoyl <=> Glycerol + Palmitoylcardiolipin (B. subtilis)  (cytosol)
   Genes: KO02_RS05310

42. isotetradecanoyl-cardiolipin synthase (rxn10339_c0)
   2 Diisotetradecanoylphosphatidylglycerol <=> Glycerol + Isotetradecanoylcardiolipin (B. subtilis)  (cytosol)
   Genes: KO02_RS05310

43. anteisopentadecanoyl-cardiolipin synthase (rxn10341_c0)
   2 Dianteisopentadecanoylphosphatidylglycerol <=> Glycerol + Anteisopentadecanoylcardiolipin (B. subtilis)  (cytosol)
   Genes: KO02_RS05310

44. anteisoheptadecanoyl-glycerol-3-phosphate O-acyltransferase (rxn10206_c0), EC 2.3.1.15
   Glycerol-3-phosphate + fa12coa => CoA + 1-anteisoheptadecanoyl-sn-glycerol 3-phosphate  (cytosol)
   Genes: KO02_RS11325 and KO02_RS03855

45. 12-methyl-tetra-decanoyl-ACP:[acyl-carrier-protein] transferase (rxn05451_c0), EC 2.3.1.0
   CoA + 2 H+ + 12-methyl-tetra-decanoyl-ACP <=> fa4coa + ACP  (cytosol)
   Genes: KO02_RS17170 and KO02_RS22420

46. anteisopentadecanoyl-glycerol-3-phosphate O-acyltransferase (rxn10209_c0), EC 2.3.1.15
   Glycerol-3-phosphate + fa4coa => CoA + 1-anteisopentadecanoyl-sn-glycerol 3-phosphate  (cytosol)
   Genes: KO02_RS11325 and KO02_RS03855

47. anteisopentadecanoyl-1-acylglycerol-3-phosphate O-acyltransferase (rxn10218_c0), EC 2.3.1.51
   fa4coa + 1-anteisopentadecanoyl-sn-glycerol 3-phosphate => CoA + H+ + 1,2-dianteisopentadecanoyl-sn-glycerol 3-phosphate  (cytosol)
   Genes: KO02_RS03635 and KO02_RS02430

48. anteisopentadecanoyl-phosphatidate cytidylyltransferase (rxn10224_c0), EC 2.7.7.41
   CTP + 1,2-dianteisopentadecanoyl-sn-glycerol 3-phosphate <=> PPi + H+ + CDP-1,2-dianteisopentadecanoylglycerol  (cytosol)
   Genes: KO02_RS00750

49. anteisopentadecanoyl-CDPdiacylglycerol-serine O-phosphatidyltransferase (rxn10230_c0), EC 2.7.8.8
   L-Serine + CDP-1,2-dianteisopentadecanoylglycerol => CMP + 2 H+ + Dianteisopentadecanoylphosphatidylserine  (cytosol)
   Genes: KO02_RS05395

50. anteisopentadecanoyl-phosphatidylserine decarboxylase (rxn10236_c0), EC 4.1.1.65
   2 H+ + Dianteisopentadecanoylphosphatidylserine <=> CO2 + Dianteisopentadecanoylphosphatidylethanolamine  (cytosol)
   Genes: KO02_RS22515

51. anteisopentadecanoyl-Diacylglycerol kinase (rxn10257_c0), EC 2.7.1.107
   ATP + 1,2-Dianteisopentadecanoyl-sn-glycerol <=> ADP + 1,2-dianteisopentadecanoyl-sn-glycerol 3-phosphate  (cytosol)
   Genes: KO02_RS11565

52. 12-methyl-tridecanoyl-ACP:[acyl-carrier-protein] transferase (rxn05455_c0), EC 2.3.1.0
   CoA + 2 H+ + 12-methyl-tridecanoyl-ACP <=> fa1coa + ACP  (cytosol)
   Genes: KO02_RS17170 and KO02_RS22420

53. isotetradecanoyl-1-acylglycerol-3-phosphate O-acyltransferase (rxn10216_c0), EC 2.3.1.51
   fa1coa + 1-isotetradecanoyl-sn-glycerol 3-phosphate => CoA + H+ + 1,2-diisotetradecanoyl-sn-glycerol 3-phosphate  (cytosol)
   Genes: KO02_RS03635 and KO02_RS02430

54. isotetradecanoyl-phosphatidate cytidylyltransferase (rxn10222_c0), EC 2.7.7.41
   CTP + 1,2-diisotetradecanoyl-sn-glycerol 3-phosphate <=> PPi + H+ + CDP-1,2-diisotetradecanoylglycerol  (cytosol)
   Genes: KO02_RS00750

55. isotetradecanoyl-CDPdiacylglycerol-serine O-phosphatidyltransferase (rxn10228_c0), EC 2.7.8.8
   L-Serine + CDP-1,2-diisotetradecanoylglycerol => CMP + 2 H+ + Diisotetradecanoylphosphatidylserine  (cytosol)
   Genes: KO02_RS05395

56. isotetradecanoyl-phosphatidylserine decarboxylase (rxn10234_c0), EC 4.1.1.65
   2 H+ + Diisotetradecanoylphosphatidylserine <=> CO2 + Diisotetradecanoylphosphatidylethanolamine  (cytosol)
   Genes: KO02_RS22515

57. isotetradecanoyl-Diacylglycerol kinase (rxn10255_c0), EC 2.7.1.107
   ATP + 1,2-Diisotetradecanoyl-sn-glycerol <=> ADP + 1,2-diisotetradecanoyl-sn-glycerol 3-phosphate  (cytosol)
   Genes: KO02_RS11565

58. isotetradecanoyl-glycerol-3-phosphate O-acyltransferase (rxn10207_c0), EC 2.3.1.15
   Glycerol-3-phosphate + fa1coa => CoA + 1-isotetradecanoyl-sn-glycerol 3-phosphate  (cytosol)
   Genes: KO02_RS11325 and KO02_RS03855

59. 15-methyl-hexa-decanoyl-ACP:[acyl-carrier-protein] transferase (rxn05454_c0), EC 2.3.1.0
   CoA + 2 H+ + 15-methyl-hexa-decanoyl-ACP <=> fa11coa + ACP  (cytosol)
   Genes: KO02_RS17170 and KO02_RS22420

60. isoheptadecanoyl-glycerol-3-phosphate O-acyltransferase (rxn10205_c0), EC 2.3.1.15
   Glycerol-3-phosphate + fa11coa => CoA + 1-isoheptadecanoyl-sn-glycerol 3-phosphate  (cytosol)
   Genes: KO02_RS11325 and KO02_RS03855

61. isoheptadecanoyl-1-acylglycerol-3-phosphate O-acyltransferase (rxn10214_c0), EC 2.3.1.51
   fa11coa + 1-isoheptadecanoyl-sn-glycerol 3-phosphate => CoA + H+ + 1,2-diisoheptadecanoyl-sn-glycerol 3-phosphate  (cytosol)
   Genes: KO02_RS03635 and KO02_RS02430

62. isoheptadecanoyl-Diacylglycerol kinase (rxn10253_c0), EC 2.7.1.107
   ATP + 1,2-Diisoheptadecanoyl-sn-glycerol <=> ADP + 1,2-diisoheptadecanoyl-sn-glycerol 3-phosphate  (cytosol)
   Genes: KO02_RS11565

63. isoheptadecanoyl-phosphatidate cytidylyltransferase (rxn10220_c0), EC 2.7.7.41
   CTP + 1,2-diisoheptadecanoyl-sn-glycerol 3-phosphate <=> PPi + H+ + CDP-1,2-diisoheptadecanoylglycerol  (cytosol)
   Genes: KO02_RS00750

64. isoheptadecanoyl-CDPdiacylglycerol-serine O-phosphatidyltransferase (rxn10226_c0), EC 2.7.8.8
   L-Serine + CDP-1,2-diisoheptadecanoylglycerol => CMP + 2 H+ + Diisoheptadecanoylphosphatidylserine  (cytosol)
   Genes: KO02_RS05395

65. isoheptadecanoyl-phosphatidylserine decarboxylase (rxn10232_c0), EC 4.1.1.65
   2 H+ + Diisoheptadecanoylphosphatidylserine <=> CO2 + Diisoheptadecanoylphosphatidylethanolamine  (cytosol)
   Genes: KO02_RS22515

66. isoheptadecanoyl-CDPdiacylglycerol:sn-glycerol-3-phosphate 3-phosphatidyltransferase (rxn10259_c0), EC 2.7.8.5
   Glycerol-3-phosphate + CDP-1,2-diisoheptadecanoylglycerol => CMP + Diisoheptadecanoylphosphatidylglycerophosphate  (cytosol)

67. isoheptadecanoyl-Phosphatidylglycerophosphate phosphohydrolase (rxn10265_c0), EC 3.1.3.27
   H2O + Diisoheptadecanoylphosphatidylglycerophosphate => Phosphate + H+ + Diisoheptadecanoylphosphatidylglycerol  (cytosol)

68. 3-methylbutanoyl-CoA:[acyl-carrier-protein] transferase (rxn05383_c0), EC 2.3.1.0
   Isovaleryl-CoA + ACP <=> CoA + H+ + isovaleryl-ACP  (cytosol)
   Genes: KO02_RS17170 and KO02_RS22420

69. 3-methylbutanoyl-ACP:malonyl-[acyl-carrier-protein] C-acyltransferase (decarboxylating) (rxn05384_c0), EC 2.3.1.0
   Malonyl-acyl-carrierprotein- + isovaleryl-ACP => CO2 + ACP + 5-methyl-3-oxo-hexanoyl-ACP  (cytosol)
   Genes: KO02_RS10850 and KO02_RS03850 and KO02_RS18280 and KO02_RS02190 and KO02_RS16235

70. [Acyl-carrier-protein] acetyltransferase (rxn12933_c0)
   Lauroyl-CoA + ACP => CoA + Dodecanoyl-ACP  (cytosol)

71. 5-methyl-3-oxo-hexanoyl-ACP:NADP+ oxidoreductase (rxn05385_c0), EC 1.1.1.0
   NADPH + H+ + 5-methyl-3-oxo-hexanoyl-ACP <=> NADP + 5-methyl-3-hydroxy-hexanoyl-ACP  (cytosol)
   Genes: KO02_RS14875 and KO02_RS10935 and KO02_RS07760 and KO02_RS13665 and KO02_RS12640

72. 5-methyl-3-hydroxy-hexanoyl-ACP hydro-lyase (rxn05386_c0), EC 4.2.1.0
   5-methyl-3-hydroxy-hexanoyl-ACP => H2O + 5-methyl-trans-hex-2-enoyl-ACP  (cytosol)

73. 5-methyl-trans-hex-2-enoyl-ACP:NAD+ oxidoreductase (A-specific) (rxn05439_c0), EC 1.3.1.0
   NADH + H+ + 5-methyl-trans-hex-2-enoyl-ACP => NAD + 5-methyl-hexanoyl-ACP  (cytosol)

74. 5-methyl-hexanoyl-ACP:malonyl-[acyl-carrier-protein] C-acyltransferase (decarboxylating) (rxn05388_c0), EC 2.3.1.0
   Malonyl-acyl-carrierprotein- + 5-methyl-hexanoyl-ACP => CO2 + ACP + 7-methyl-3-oxo-octanoyl-ACP  (cytosol)
   Genes: KO02_RS10850 and KO02_RS03850 and KO02_RS18280 and KO02_RS02190 and KO02_RS16235

75. 7-methyl-3-oxo-octanoyl-ACP:NADP+ oxidoreductase (rxn05389_c0), EC 1.1.1.0
   NADPH + H+ + 7-methyl-3-oxo-octanoyl-ACP <=> NADP + 7-methyl-3-hydroxy-octanoyl-ACP  (cytosol)
   Genes: KO02_RS14875 and KO02_RS10935 and KO02_RS07760 and KO02_RS13665 and KO02_RS12640

76. 7-methyl-3-hydroxy-octanoyl-ACP hydro-lyase (rxn05390_c0), EC 4.2.1.0
   7-methyl-3-hydroxy-octanoyl-ACP => H2O + 7-methyl-trans-oct-2-enoyl-ACP  (cytosol)

77. 7-methyl-trans-oct-2-enoyl-ACP:NAD+ oxidoreductase (A-specific) (rxn05440_c0), EC 1.3.1.0
   NADH + H+ + 7-methyl-trans-oct-2-enoyl-ACP => NAD + 7-methyl-octanoyl-ACP  (cytosol)

78. 7-methyl-octanoyl-ACP:malonyl-[acyl-carrier-protein] C-acyltransferase (decarboxylating) (rxn05392_c0), EC 2.3.1.0
   Malonyl-acyl-carrierprotein- + 7-methyl-octanoyl-ACP => CO2 + ACP + 9-methyl-3-oxo-decanoyl-ACP  (cytosol)
   Genes: KO02_RS10850 and KO02_RS03850 and KO02_RS18280 and KO02_RS02190 and KO02_RS16235

79. 9-methyl-3-oxo-decanoyl-ACP:NADP+ oxidoreductase (rxn05393_c0), EC 1.1.1.0
   NADPH + H+ + 9-methyl-3-oxo-decanoyl-ACP <=> NADP + 9-methyl-3-hydroxy-decanoyl-ACP  (cytosol)
   Genes: KO02_RS14875 and KO02_RS10935 and KO02_RS07760 and KO02_RS13665 and KO02_RS12640

80. 9-methyl-3-hydroxy-decanoyl-ACP hydro-lyase (rxn05394_c0), EC 4.2.1.0
   9-methyl-3-hydroxy-decanoyl-ACP => H2O + 9-methyl-trans-dec-2-enoyl-ACP  (cytosol)

81. 9-methyl-trans-dec-2-enoyl-ACP:NAD+ oxidoreductase (A-specific) (rxn05441_c0), EC 1.3.1.0
   NADH + H+ + 9-methyl-trans-dec-2-enoyl-ACP => NAD + 9-methyl-decanoyl-ACP  (cytosol)

82. 9-methyl-decanoyl-ACP:malonyl-[acyl-carrier-protein] C-acyltransferase (decarboxylating) (rxn05396_c0), EC 2.3.1.0
   Malonyl-acyl-carrierprotein- + 9-methyl-decanoyl-ACP => CO2 + ACP + 11-methyl-3-oxo-dodecanoyl-ACP  (cytosol)
   Genes: KO02_RS10850 and KO02_RS03850 and KO02_RS18280 and KO02_RS02190 and KO02_RS16235

83. 11-methyl-3-oxo-dodecanoyl-ACP:NADP+ oxidoreductase (rxn05397_c0), EC 1.1.1.0
   NADPH + H+ + 11-methyl-3-oxo-dodecanoyl-ACP <=> NADP + 11-methyl-3-hydroxy-dodecanoyl-ACP  (cytosol)
   Genes: KO02_RS14875 and KO02_RS10935 and KO02_RS07760 and KO02_RS13665 and KO02_RS12640

84. 11-methyl-3-hydroxy-dodecanoyl-ACP hydro-lyase (rxn05398_c0), EC 4.2.1.0
   11-methyl-3-hydroxy-dodecanoyl-ACP => H2O + 11-methyl-trans-dodec-2-enoyl-ACP  (cytosol)

85. 11-methyl-trans-dodec-2-enoyl-ACP:NAD+ oxidoreductase (A-specific) (rxn05442_c0), EC 1.3.1.0
   NADH + H+ + 11-methyl-trans-dodec-2-enoyl-ACP => NAD + 11-methyl-dodecanoyl-ACP  (cytosol)

86. 11-methyl-dodecanoyl-ACP:malonyl-[acyl-carrier-protein] C-acyltransferase (decarboxylating) (rxn05400_c0), EC 2.3.1.0
   Malonyl-acyl-carrierprotein- + 11-methyl-dodecanoyl-ACP => CO2 + ACP + 13-methyl-3-oxo-tetra-decanoyl-ACP  (cytosol)
   Genes: KO02_RS10850 and KO02_RS03850 and KO02_RS18280 and KO02_RS02190 and KO02_RS16235

87. 13-methyl-3-oxo-tetra-decanoyl-ACP:NADP+ oxidoreductase (rxn05401_c0), EC 1.1.1.0
   NADPH + H+ + 13-methyl-3-oxo-tetra-decanoyl-ACP <=> NADP + 13-methyl-3-hydroxy-tetra-decanoyl-ACP  (cytosol)
   Genes: KO02_RS14875 and KO02_RS10935 and KO02_RS07760 and KO02_RS13665 and KO02_RS12640

88. 13-methyl-3-hydroxy-tetra-decanoyl-ACP hydro-lyase (rxn05402_c0), EC 4.2.1.0
   13-methyl-3-hydroxy-tetra-decanoyl-ACP => H2O + 13-methyl-trans-tetra-dec-2-enoyl-ACP  (cytosol)

89. 13-methyl-trans-tetra-dec-2-enoyl-ACP:NAD+ oxidoreductase (A-specific) (rxn05443_c0), EC 1.3.1.0
   NADH + H+ + 13-methyl-trans-tetra-dec-2-enoyl-ACP => NAD + 13-methyl-tetra-decanoyl-ACP  (cytosol)

90. 13-methyl-tetra-decanoyl-ACP:malonyl-[acyl-carrier-protein] C-acyltransferase (decarboxylating) (rxn05404_c0), EC 2.3.1.0
   Malonyl-acyl-carrierprotein- + 13-methyl-tetra-decanoyl-ACP => CO2 + ACP + 15-methyl-3-oxo-hexa-decanoyl-ACP  (cytosol)
   Genes: KO02_RS10850 and KO02_RS03850 and KO02_RS18280 and KO02_RS02190 and KO02_RS16235

91. 15-methyl-3-oxo-hexa-decanoyl-ACP:NADP+ oxidoreductase (rxn05405_c0), EC 1.1.1.0
   NADPH + H+ + 15-methyl-3-oxo-hexa-decanoyl-ACP <=> NADP + 15-methyl-3-hydroxy-hexa-decanoyl-ACP  (cytosol)
   Genes: KO02_RS14875 and KO02_RS10935 and KO02_RS07760 and KO02_RS13665 and KO02_RS12640

92. 15-methyl-3-hydroxy-hexa-decanoyl-ACP hydro-lyase (rxn05406_c0), EC 4.2.1.0
   15-methyl-3-hydroxy-hexa-decanoyl-ACP => H2O + 15-methyl-trans-hexa-dec-2-enoyl-ACP  (cytosol)

93. 15-methyl-trans-hexa-dec-2-enoyl-ACP:NAD+ oxidoreductase (A-specific) (rxn05444_c0), EC 1.3.1.0
   NADH + H+ + 15-methyl-trans-hexa-dec-2-enoyl-ACP => NAD + 15-methyl-hexa-decanoyl-ACP  (cytosol)

94. 4-methyl-3-oxo-pentanoyl-ACP:NADP+ oxidoreductase (rxn05410_c0), EC 1.1.1.0
   NADPH + H+ + 4-methyl-3-oxo-pentanoyl-ACP <=> NADP + 4-methyl-3-hydroxy-pentanoyl-ACP  (cytosol)
   Genes: KO02_RS14875 and KO02_RS10935 and KO02_RS07760 and KO02_RS13665 and KO02_RS12640

95. 4-methyl-3-oxo-hexanoyl-ACP:NADP+ oxidoreductase (rxn05360_c0), EC 1.1.1.0
   NADPH + H+ + 4-methyl-3-oxo-hexanoyl-ACP <=> NADP + 4-methyl-3-hydroxy-hexanoyl-ACP  (cytosol)
   Genes: KO02_RS14875 and KO02_RS10935 and KO02_RS07760 and KO02_RS13665 and KO02_RS12640

96. 4-methyl-3-hydroxy-hexanoyl-ACP hydro-lyase (rxn05361_c0), EC 4.2.1.0
   4-methyl-3-hydroxy-hexanoyl-ACP => H2O + 4-methyl-trans-hex-2-enoyl-ACP  (cytosol)

97. 4-methyl-trans-hex-2-enoyl-ACP:NAD+ oxidoreductase (A-specific) (rxn05433_c0), EC 1.3.1.0
   NADH + H+ + 4-methyl-trans-hex-2-enoyl-ACP => NAD + 4-methyl-hexanoyl-ACP  (cytosol)

98. 4-methyl-hexanoyl-ACP:malonyl-[acyl-carrier-protein] C-acyltransferase (decarboxylating) (rxn05363_c0), EC 2.3.1.0
   Malonyl-acyl-carrierprotein- + 4-methyl-hexanoyl-ACP => CO2 + ACP + 6-methyl-3-oxo-octanoyl-ACP  (cytosol)
   Genes: KO02_RS10850 and KO02_RS03850 and KO02_RS18280 and KO02_RS02190 and KO02_RS16235

99. 6-methyl-3-oxo-octanoyl-ACP:NADP+ oxidoreductase (rxn05364_c0), EC 1.1.1.0
   NADPH + H+ + 6-methyl-3-oxo-octanoyl-ACP <=> NADP + 6-methyl-3-hydroxy-octanoyl-ACP  (cytosol)
   Genes: KO02_RS14875 and KO02_RS10935 and KO02_RS07760 and KO02_RS13665 and KO02_RS12640

100. 6-methyl-3-hydroxy-octanoyl-ACP hydro-lyase (rxn05365_c0), EC 4.2.1.0
   6-methyl-3-hydroxy-octanoyl-ACP => H2O + 6-methyl-trans-oct-2-enoyl-ACP  (cytosol)